Nucleotide sugar metabolism in Campylobacter coli 2680
Subsystem of AGORA2 Campylobacter coli 2680, a genome-scale metabolic model of Campylobacter coli 2680, version 2.01. It holds 6 reactions and 9 genes.

1. GTP:alpha-D-glucose-1-phosphate guanylyltransferase
   D-Glucose 1-phosphate + GTP + H+ => GDP-glucose + Diphosphate  (cytosol)
   Genes: CCO111_RS00890 or kdsB

2. ADP:glucose-1-phosphate adenylyltransferase
   ADP + D-Glucose 1-phosphate + H+ <=> ADP alpha-D-glucoside(2-) + phosphate  (cytosol)
   Genes: FOC43_RS08125

3. Glucose-1-Phosphate Thymidylyltransferase, EC 2.7.7.24
   dTTP + D-Glucose 1-phosphate + H+ => dTDP-glucose(2-) + Diphosphate  (cytosol)
   Genes: CCO111_RS01815 or WP_002792375.1

4. DTDPglucose 4, 6-Dehydratase, EC 4.2.1.46
   dTDP-glucose(2-) => dTDP-4-dehydro-6-deoxy-alpha-D-glucose(2-) + H2O  (cytosol)
   Genes: WP_002792369.1 or CCO111_RS01830

5. UDP-4-amino-4-deoxy-L-arabinose--oxoglutarate aminotransferase
   L-glutamate + UDP-4-ketopentose <=> 2-Oxoglutarate + UDP-4-amino-4-deoxy-L-arabinose  (cytosol)
   Genes: WP_002788406.1

6. ADP:D-ribose-5-phosphate adenylyltransferase
   ADP + H+ + alpha-D-Ribose 5-phosphate <=> ADPribose + phosphate  (cytosol)
   Genes: CCO111_RS08845